Pathway: Base excision repair - Dokdonia sp. Dokd-P16
KEGG pathway dod03410
Organism: Dokdonia sp. Dokd-P16 (Prokaryotes > Bacteria > Bacteroidota > Dokdonia)
Projected from a reference pathway through KEGG orthologs, so not all of it need apply to this organism.
Class: Genetic Information Processing > Replication and repair

Genes
- DCS32_14160: endonuclease III [K10773; EC 3.2.2.-, 4.2.99.18]
- DCS32_14770: uracil-DNA glycosylase [K03648; EC 3.2.2.27]
- mutY (DCS32_05025): A/G-specific adenine glycosylase [K03575; EC 3.2.2.31]
- DCS32_05675: DNA-3-methyladenine glycosylase I [K01246; EC 3.2.2.20]
- xth (DCS32_07300): exodeoxyribonuclease III [K01142; EC 3.1.11.2]
- DCS32_08650: DNA polymerase I [K02335; EC 2.7.7.7]
- recJ (DCS32_06580): single-stranded-DNA-specific exonuclease RecJ [K07462; EC 3.1.-.-]
- DCS32_09920: DNA ligase (NAD(+)) LigA [K01972; EC 6.5.1.2]
